Path2Models BMID000000141935: Limonene and pinene degradation
Organism: Flavobacteriaceae bacterium (strain 3519-10)
1 reaction and 3 genes.
The model assigns no subsystems; reactions are grouped by the KEGG pathway of their KEGG reaction, so a group may be only a fragment of its pathway. Arrows are two-way because the pipeline did not curate directions.

1. Aldehyde:NAD+ oxidoreductase (MNXR4546_i), EC 1.2.1.3
   H2O + perillyl aldehyde + NAD(+) <-> 2 H(+) + NADH(2-) + perillate  (intracellular)
   Genes: FIC_00788 or FIC_01042 or FIC_01836

Genes: FIC_00788, FIC_01042, FIC_01836